Staphylococcus_haemolyticus (RamanLab/Metabolic-Modelling-of-the-ISS-Microbiome): Reactions with no subsystem (part 1 of 2)
Organism: Staphylococcus haemolyticus
194 reactions and 145 genes.

reaction | equation | compartment | EC | gene rule | PMID
FACOAL160(ISO) | ATP + CoA + fa6 => PPi + AMP + fa6coa | cytosol | 6.2.1.3 | AV904_RS01400 | -
14-methyl-pentadecanoyl-ACP:[acyl-carrier-protein] transferase | CoA + 2 H+ + 14-methyl-pentadecanoyl-ACP <=> fa6coa + ACP | cytosol | 2.3.1.0 | AV904_RS04285 | -
[Acyl-carrier-protein] acetyltransferase | CoA + Myristoyl-ACP <=> Myristoyl-CoA + ACP | cytosol | - | AV904_RS04285 | -
stearyl-ACP:[acyl-carrier-protein] transferase | CoA + H+ + Octodecanoyl-ACP <=> strcoa + ACP | cytosol | 2.3.1.3 | AV904_RS04285 | -
stearoyl-1-acylglycerol-3-phosphate O-acyltransferase | strcoa + 1-octadecanoyl-sn-glycerol 3-phosphate + H+ => 1,2-dioctadecanoyl-sn-glycerol 3-phosphate + CoA | cytosol | 2.3.1.51 | - | -
13-methyl-tetra-decanoyl-ACP:[acyl-carrier-protein] transferase | CoA + 2 H+ + 13-methyl-tetra-decanoyl-ACP <=> fa3coa + ACP | cytosol | 2.3.1.0 | AV904_RS04285 | -
2-methylbutanoyl-CoA:[acyl-carrier-protein] transferase | 2-Methylbutyryl-CoA + ACP <=> CoA + H+ + 2-methylbutyryl-ACP | cytosol | 2.3.1.0 | AV904_RS04285 | -
4-methyl-3-oxo-hexanoyl-ACP:malonyl-[acyl-carrier-protein] C-acyltransferase (decarboxylating) | Malonyl-acyl-carrierprotein- + 2-methylbutyryl-ACP => CO2 + ACP + 4-methyl-3-oxo-hexanoyl-ACP | cytosol | 2.3.1.0 | AV904_RS03240 and AV904_RS03235 | -
2-methylpropionyl-CoA:[acyl-carrier-protein] transferase | Isobutyryl-CoA + ACP <=> CoA + H+ + isobutyryl-ACP | cytosol | 2.3.1.0 | AV904_RS04285 | -
2-methylpropionyl-ACP:malonyl-[acyl-carrier-protein] C-acyltransferase (decarboxylating) | Malonyl-acyl-carrierprotein- + isobutyryl-ACP => CO2 + ACP + 4-methyl-3-oxo-pentanoyl-ACP | cytosol | 2.3.1.0 | AV904_RS03240 and AV904_RS03235 | -
14-methyl-hexa-decanoyl-ACP:[acyl-carrier-protein] transferase | CoA + 2 H+ + 14-methyl-hexa-decanoyl-ACP <=> fa12coa + ACP | cytosol | 2.3.1.0 | AV904_RS04285 | -
anteisoheptadecanoyl-1-acylglycerol-3-phosphate O-acyltransferase | 1-anteisoheptadecanoyl-sn-glycerol 3-phosphate + fa12coa => H+ + CoA + 1,2-dianteisoheptadecanoyl-sn-glycerol 3-phosphate | cytosol | 2.3.1.51 | - | -
anteisoheptadecanoyl-Diacylglycerol kinase | ATP + 1,2-Dianteisoheptadecanoyl-sn-glycerol <=> ADP + 1,2-dianteisoheptadecanoyl-sn-glycerol 3-phosphate | cytosol | 2.7.1.107 | AV904_RS05980 | -
anteisoheptadecanoyl-phosphatidate cytidylyltransferase | CTP + 1,2-dianteisoheptadecanoyl-sn-glycerol 3-phosphate <=> PPi + H+ + CDP-1,2-dianteisoheptadecanoylglycerol | cytosol | 2.7.7.41 | AV904_RS04440 | -
anteisoheptadecanoyl-CDPdiacylglycerol:sn-glycerol-3-phosphate 3-phosphatidyltransferase | Glycerol-3-phosphate + CDP-1,2-dianteisoheptadecanoylglycerol <=> CMP + Dianteisoheptadecanoylphosphatidylglycerophosphate | cytosol | 2.7.8.5 | AV904_RS04550 | -
anteisoheptadecanoyl-Phosphatidylglycerophosphate phosphohydrolase | H2O + Dianteisoheptadecanoylphosphatidylglycerophosphate => Phosphate + Dianteisoheptadecanoylphosphatidylglycerol + H+ | cytosol | 3.1.3.27 | - | -
anteisoheptadecanoyl-cardiolipin synthase | 2 Dianteisoheptadecanoylphosphatidylglycerol => Glycerol + Anteisoheptadecanoylcardiolipin (B. subtilis) | cytosol | - | - | -
GramPositiveBiomass auto biomass | 0.00180606 Anteisoheptadecanoyllipoteichoic acid (n=24), linked, glucose substituted + 0.00793966 Ca2+ + 0.00793966 NADP + 0.00793966 GSH + 0.00180606 Anteisoheptadecanoyllipoteichoic acid (n=24), linked, unsubstituted + 0.00180606 Isoheptadecanoyllipoteichoic acid (n=24), linked, unsubstituted + 0.0180621 dATP + 0.261005 L-Glutamine + 0.00793966 Cl- + 0.00793966 Menaquinone 8 + 0.00793966 Sulfate + 0.00180606 Anteisoheptadecanoyllipoteichoic acid (n=24), linked, D-alanine substituted + 0.00793966 S-Adenosyl-L-methionine + 0.00793966 Siroheme + 0.00793966 TPP + 0.186842 L-Threonine + 0.11104 L-Tyrosine + 0.00180606 Isoheptadecanoyllipoteichoic acid (n=24), linked, glucose substituted + 0.00793966 Cu2+ + 0.00793966 NAD + 0.148326 L-Aspartate + 0.0261242 CTP + 0.323695 L-Lysine + 0.270429 L-Isoleucine + DNA replication + 0.00180606 Stearoyllipoteichoic acid (n=24), linked, D-alanine substituted + 0.00180606 glycerol teichoic acid (n=45), linked, D-ala substituted + 0.00793966 fe3 + 0.00793966 Co2+ + Protein biosynthesis + 0.00793966 Spermidine + 0.00793966 Calomide + 0.0544956 L-Tryptophan + 0.00793966 10-Formyltetrahydrofolate + 0.00180606 Stearoyllipoteichoic acid (n=24), linked, unsubstituted + 0.00180606 glycerol teichoic acid (n=45), linked, unsubstituted + 0.00180606 Stearoyllipoteichoic acid (n=24), linked, N-acetyl-D-glucosamine + 0.00793966 K+ + 0.161028 L-Proline + 0.0180621 TTP + 0.261005 L-Glutamate + 0.00858713 Stearoylcardiolipin (B. subtilis) + 0.409331 Glycine + 0.307716 L-Valine + 0.00793966 CoA + 0.00793966 ACP + 0.176189 L-Phenylalanine + 0.00858713 Phosphatidylglycerol dioctadecanoyl + 0.00858713 Isoheptadecanoylcardiolipin (B. subtilis) + 0.00180606 Stearoyllipoteichoic acid (n=24), linked, glucose substituted + 0.00793966 Riboflavin + 0.0282247 UTP + 0.00793966 FAD + 0.00180606 Isoheptadecanoyllipoteichoic acid (n=24), linked, D-alanine substituted + 0.00858713 Dianteisoheptadecanoylphosphatidylglycerol + 0.00793966 2-Demethylmenaquinone 8 + 0.00793966 Putrescine + 0.00180606 tcam + 0.113498 L-Methionine + 0.34746 L-Leucine + 0.193398 L-Arginine + 0.0819482 L-Histidine + 0.00793966 Tetrahydrofolate + 0.148326 L-Asparagine + 41.257 H+ + 0.00180606 Bactoprenyl diphosphate + 0.00180606 Isoheptadecanoyllipoteichoic acid (n=24), linked, N-acetyl-D-glucosamine + 0.00793966 Ubiquinone-8 + 0.0424026 GTP + 0.00180606 Anteisoheptadecanoyllipoteichoic acid (n=24), linked, N-acetyl-D-glucosamine + 0.00858713 Dianteisoheptadecanoylphosphatidylethanolamine + 0.056954 L-Cysteine + 0.00180606 Peptidoglycan polymer (n subunits) + 0.00180606 glycerol teichoic acid (n=45), linked, glucose substituted + RNA transcription + 0.00858713 Diisoheptadecanoylphosphatidylethanolamine + 0.00793966 Zn2+ + 0.00793966 5-Methyltetrahydrofolate + 0.00858713 Diisoheptadecanoylphosphatidylglycerol + 0.00793966 Mg + 0.216753 L-Serine + 0.00881604 dCTP + 0.00793966 Heme + 0.267561 L-Alanine + 0.00858713 Anteisoheptadecanoylcardiolipin (B. subtilis) + 0.00858713 phosphatidylethanolamine dioctadecanoyl + 0.00793966 Pyridoxal phosphate + 0.00793966 Fe2+ + 41.2914 ATP + 0.00881604 dGTP + 0.00793966 Mn2+ => Biomass + 0.00722423 Peptidoglycan polymer (n-1 subunits) + 41.257 ADP + 0.184903 PPi + 41.2491 Phosphate + 0.00793966 apo-ACP + 45.354 H2O + 0.00793966 Dimethylbenzimidazole + 0.00793966 Cobinamide | cytosol | - | - | -
Teichoic acid (glucose substituted) export | Prenol-45n teichoic acid-glucose substituted + Peptidoglycan polymer (n-1 subunits) <=> H+ + Undecaprenylphosphate + glycerol teichoic acid (n=45), linked, glucose substituted | cytosol | 3.6.3.40 | AV904_RS07380 and AV904_RS07375 and AV904_RS01730 and AV904_RS01735 | -
Teichoic acid (unsubstituted) export | Prenol-45n teichoic acid + Peptidoglycan polymer (n-1 subunits) <=> H+ + Undecaprenylphosphate + glycerol teichoic acid (n=45), linked, unsubstituted | cytosol | 3.6.3.40 | AV904_RS07380 and AV904_RS07375 and AV904_RS01730 and AV904_RS01735 | -
Teichoic acid (D-alanine substituted) export | Prenol-45n teichoic acid-alanine substituted + Peptidoglycan polymer (n-1 subunits) <=> H+ + Undecaprenylphosphate + glycerol teichoic acid (n=45), linked, D-ala substituted | cytosol | 3.6.3.40 | AV904_RS07380 and AV904_RS07375 and AV904_RS01730 and AV904_RS01735 | -
Peptidoglycan subunit synthesis | Undecaprenyl-diphospho-N-acetylmuramoyl--N-acetylglucosamine-L-ala-D-glu-meso-2-6-diaminopimeloyl-D-ala-D-ala + Peptidoglycan polymer (n-1 subunits) <=> Bactoprenyl diphosphate + Peptidoglycan polymer (n subunits) | cytosol | - | AV904_RS06705 and AV904_RS05335 | -
anteisoheptadecanoyl-CDPdiacylglycerol-serine O-phosphatidyltransferase | CDP-1,2-dianteisoheptadecanoylglycerol + L-Serine => Dianteisoheptadecanoylphosphatidylserine + CMP + 2 H+ | cytosol | 2.7.8.8 | - | -
anteisoheptadecanoyl-phosphatidylserine decarboxylase | Dianteisoheptadecanoylphosphatidylserine + 2 H+ => CO2 + Dianteisoheptadecanoylphosphatidylethanolamine | cytosol | 4.1.1.65 | - | -
anteisoheptadecanoyl-glycerol-3-phosphate O-acyltransferase | fa12coa + Glycerol-3-phosphate => 1-anteisoheptadecanoyl-sn-glycerol 3-phosphate + CoA | cytosol | 2.3.1.15 | - | -
12-methyl-tetra-decanoyl-ACP:[acyl-carrier-protein] transferase | CoA + 2 H+ + 12-methyl-tetra-decanoyl-ACP <=> fa4coa + ACP | cytosol | 2.3.1.0 | AV904_RS04285 | -
12-methyl-tridecanoyl-ACP:[acyl-carrier-protein] transferase | CoA + 2 H+ + 12-methyl-tridecanoyl-ACP <=> fa1coa + ACP | cytosol | 2.3.1.0 | AV904_RS04285 | -
15-methyl-hexa-decanoyl-ACP:[acyl-carrier-protein] transferase | CoA + 2 H+ + 15-methyl-hexa-decanoyl-ACP <=> fa11coa + ACP | cytosol | 2.3.1.0 | AV904_RS04285 | -
isoheptadecanoyl-1-acylglycerol-3-phosphate O-acyltransferase | fa11coa + 1-isoheptadecanoyl-sn-glycerol 3-phosphate => CoA + H+ + 1,2-diisoheptadecanoyl-sn-glycerol 3-phosphate | cytosol | 2.3.1.51 | - | -
isoheptadecanoyl-Diacylglycerol kinase | ATP + 1,2-Diisoheptadecanoyl-sn-glycerol <=> ADP + 1,2-diisoheptadecanoyl-sn-glycerol 3-phosphate | cytosol | 2.7.1.107 | AV904_RS05980 | -
isoheptadecanoyl-phosphatidate cytidylyltransferase | CTP + 1,2-diisoheptadecanoyl-sn-glycerol 3-phosphate <=> PPi + H+ + CDP-1,2-diisoheptadecanoylglycerol | cytosol | 2.7.7.41 | AV904_RS04440 | -
isoheptadecanoyl-CDPdiacylglycerol:sn-glycerol-3-phosphate 3-phosphatidyltransferase | Glycerol-3-phosphate + CDP-1,2-diisoheptadecanoylglycerol <=> CMP + Diisoheptadecanoylphosphatidylglycerophosphate | cytosol | 2.7.8.5 | AV904_RS04550 | -
isoheptadecanoyl-Phosphatidylglycerophosphate phosphohydrolase | Diisoheptadecanoylphosphatidylglycerophosphate + H2O => H+ + Diisoheptadecanoylphosphatidylglycerol + Phosphate | cytosol | 3.1.3.27 | - | -
isoheptadecanoyl-cardiolipin synthase | 2 Diisoheptadecanoylphosphatidylglycerol => Isoheptadecanoylcardiolipin (B. subtilis) + Glycerol | cytosol | - | - | -
isoheptadecanoyl-CDPdiacylglycerol-serine O-phosphatidyltransferase | CDP-1,2-diisoheptadecanoylglycerol + L-Serine => CMP + 2 H+ + Diisoheptadecanoylphosphatidylserine | cytosol | 2.7.8.8 | - | -
isoheptadecanoyl-phosphatidylserine decarboxylase | Diisoheptadecanoylphosphatidylserine + 2 H+ => CO2 + Diisoheptadecanoylphosphatidylethanolamine | cytosol | 4.1.1.65 | - | -
isoheptadecanoyl-glycerol-3-phosphate O-acyltransferase | fa11coa + Glycerol-3-phosphate => CoA + 1-isoheptadecanoyl-sn-glycerol 3-phosphate | cytosol | 2.3.1.15 | - | -
3-methylbutanoyl-CoA:[acyl-carrier-protein] transferase | Isovaleryl-CoA + ACP <=> CoA + H+ + isovaleryl-ACP | cytosol | 2.3.1.0 | AV904_RS04285 | -
3-methylbutanoyl-ACP:malonyl-[acyl-carrier-protein] C-acyltransferase (decarboxylating) | Malonyl-acyl-carrierprotein- + isovaleryl-ACP => CO2 + ACP + 5-methyl-3-oxo-hexanoyl-ACP | cytosol | 2.3.1.0 | AV904_RS03240 and AV904_RS03235 | -
5-methyl-3-oxo-hexanoyl-ACP:NADP+ oxidoreductase | NADPH + H+ + 5-methyl-3-oxo-hexanoyl-ACP => NADP + 5-methyl-3-hydroxy-hexanoyl-ACP | cytosol | 1.1.1.0 | - | -
5-methyl-3-hydroxy-hexanoyl-ACP hydro-lyase | 5-methyl-3-hydroxy-hexanoyl-ACP => H2O + 5-methyl-trans-hex-2-enoyl-ACP | cytosol | 4.2.1.0 | - | -
5-methyl-trans-hex-2-enoyl-ACP:NAD+ oxidoreductase (A-specific) | NADH + H+ + 5-methyl-trans-hex-2-enoyl-ACP => NAD + 5-methyl-hexanoyl-ACP | cytosol | 1.3.1.0 | AV904_RS03355 | -
5-methyl-hexanoyl-ACP:malonyl-[acyl-carrier-protein] C-acyltransferase (decarboxylating) | Malonyl-acyl-carrierprotein- + 5-methyl-hexanoyl-ACP => CO2 + ACP + 7-methyl-3-oxo-octanoyl-ACP | cytosol | 2.3.1.0 | AV904_RS03240 and AV904_RS03235 | -
7-methyl-3-oxo-octanoyl-ACP:NADP+ oxidoreductase | 7-methyl-3-oxo-octanoyl-ACP + H+ + NADPH => NADP + 7-methyl-3-hydroxy-octanoyl-ACP | cytosol | 1.1.1.0 | - | -
7-methyl-3-hydroxy-octanoyl-ACP hydro-lyase | 7-methyl-3-hydroxy-octanoyl-ACP => H2O + 7-methyl-trans-oct-2-enoyl-ACP | cytosol | 4.2.1.0 | - | -
7-methyl-trans-oct-2-enoyl-ACP:NAD+ oxidoreductase (A-specific) | NADH + H+ + 7-methyl-trans-oct-2-enoyl-ACP => NAD + 7-methyl-octanoyl-ACP | cytosol | 1.3.1.0 | AV904_RS03355 | -
7-methyl-octanoyl-ACP:malonyl-[acyl-carrier-protein] C-acyltransferase (decarboxylating) | Malonyl-acyl-carrierprotein- + 7-methyl-octanoyl-ACP => CO2 + ACP + 9-methyl-3-oxo-decanoyl-ACP | cytosol | 2.3.1.0 | AV904_RS03240 and AV904_RS03235 | -
9-methyl-3-oxo-decanoyl-ACP:NADP+ oxidoreductase | NADPH + H+ + 9-methyl-3-oxo-decanoyl-ACP => 9-methyl-3-hydroxy-decanoyl-ACP + NADP | cytosol | 1.1.1.0 | - | -
9-methyl-3-hydroxy-decanoyl-ACP hydro-lyase | 9-methyl-3-hydroxy-decanoyl-ACP => 9-methyl-trans-dec-2-enoyl-ACP + H2O | cytosol | 4.2.1.0 | - | -
9-methyl-trans-dec-2-enoyl-ACP:NAD+ oxidoreductase (A-specific) | NADH + H+ + 9-methyl-trans-dec-2-enoyl-ACP => NAD + 9-methyl-decanoyl-ACP | cytosol | 1.3.1.0 | AV904_RS03355 | -
9-methyl-decanoyl-ACP:malonyl-[acyl-carrier-protein] C-acyltransferase (decarboxylating) | Malonyl-acyl-carrierprotein- + 9-methyl-decanoyl-ACP => CO2 + ACP + 11-methyl-3-oxo-dodecanoyl-ACP | cytosol | 2.3.1.0 | AV904_RS03240 and AV904_RS03235 | -
11-methyl-3-oxo-dodecanoyl-ACP:NADP+ oxidoreductase | NADPH + H+ + 11-methyl-3-oxo-dodecanoyl-ACP => 11-methyl-3-hydroxy-dodecanoyl-ACP + NADP | cytosol | 1.1.1.0 | - | -
11-methyl-3-hydroxy-dodecanoyl-ACP hydro-lyase | 11-methyl-3-hydroxy-dodecanoyl-ACP => 11-methyl-trans-dodec-2-enoyl-ACP + H2O | cytosol | 4.2.1.0 | - | -
11-methyl-trans-dodec-2-enoyl-ACP:NAD+ oxidoreductase (A-specific) | NADH + H+ + 11-methyl-trans-dodec-2-enoyl-ACP => NAD + 11-methyl-dodecanoyl-ACP | cytosol | 1.3.1.0 | AV904_RS03355 | -
11-methyl-dodecanoyl-ACP:malonyl-[acyl-carrier-protein] C-acyltransferase (decarboxylating) | Malonyl-acyl-carrierprotein- + 11-methyl-dodecanoyl-ACP => CO2 + ACP + 13-methyl-3-oxo-tetra-decanoyl-ACP | cytosol | 2.3.1.0 | AV904_RS03240 and AV904_RS03235 | -
13-methyl-3-oxo-tetra-decanoyl-ACP:NADP+ oxidoreductase | 13-methyl-3-oxo-tetra-decanoyl-ACP + NADPH + H+ => 13-methyl-3-hydroxy-tetra-decanoyl-ACP + NADP | cytosol | 1.1.1.0 | - | -
13-methyl-3-hydroxy-tetra-decanoyl-ACP hydro-lyase | 13-methyl-3-hydroxy-tetra-decanoyl-ACP => H2O + 13-methyl-trans-tetra-dec-2-enoyl-ACP | cytosol | 4.2.1.0 | - | -
13-methyl-trans-tetra-dec-2-enoyl-ACP:NAD+ oxidoreductase (A-specific) | NADH + H+ + 13-methyl-trans-tetra-dec-2-enoyl-ACP => NAD + 13-methyl-tetra-decanoyl-ACP | cytosol | 1.3.1.0 | AV904_RS03355 | -
13-methyl-tetra-decanoyl-ACP:malonyl-[acyl-carrier-protein] C-acyltransferase (decarboxylating) | Malonyl-acyl-carrierprotein- + 13-methyl-tetra-decanoyl-ACP => CO2 + ACP + 15-methyl-3-oxo-hexa-decanoyl-ACP | cytosol | 2.3.1.0 | AV904_RS03240 and AV904_RS03235 | -
15-methyl-3-oxo-hexa-decanoyl-ACP:NADP+ oxidoreductase | NADPH + 15-methyl-3-oxo-hexa-decanoyl-ACP + H+ => 15-methyl-3-hydroxy-hexa-decanoyl-ACP + NADP | cytosol | 1.1.1.0 | - | -
15-methyl-3-hydroxy-hexa-decanoyl-ACP hydro-lyase | 15-methyl-3-hydroxy-hexa-decanoyl-ACP => 15-methyl-trans-hexa-dec-2-enoyl-ACP + H2O | cytosol | 4.2.1.0 | - | -
15-methyl-trans-hexa-dec-2-enoyl-ACP:NAD+ oxidoreductase (A-specific) | NADH + H+ + 15-methyl-trans-hexa-dec-2-enoyl-ACP => NAD + 15-methyl-hexa-decanoyl-ACP | cytosol | 1.3.1.0 | AV904_RS03355 | -
4-methyl-3-oxo-hexanoyl-ACP:NADP+ oxidoreductase | H+ + 4-methyl-3-oxo-hexanoyl-ACP + NADPH => 4-methyl-3-hydroxy-hexanoyl-ACP + NADP | cytosol | 1.1.1.0 | - | -
4-methyl-3-hydroxy-hexanoyl-ACP hydro-lyase | 4-methyl-3-hydroxy-hexanoyl-ACP => 4-methyl-trans-hex-2-enoyl-ACP + H2O | cytosol | 4.2.1.0 | - | -
4-methyl-trans-hex-2-enoyl-ACP:NAD+ oxidoreductase (A-specific) | NADH + H+ + 4-methyl-trans-hex-2-enoyl-ACP => NAD + 4-methyl-hexanoyl-ACP | cytosol | 1.3.1.0 | AV904_RS03355 | -
4-methyl-hexanoyl-ACP:malonyl-[acyl-carrier-protein] C-acyltransferase (decarboxylating) | Malonyl-acyl-carrierprotein- + 4-methyl-hexanoyl-ACP => CO2 + ACP + 6-methyl-3-oxo-octanoyl-ACP | cytosol | 2.3.1.0 | AV904_RS03240 and AV904_RS03235 | -
6-methyl-3-oxo-octanoyl-ACP:NADP+ oxidoreductase | 6-methyl-3-oxo-octanoyl-ACP + H+ + NADPH => 6-methyl-3-hydroxy-octanoyl-ACP + NADP | cytosol | 1.1.1.0 | - | -
6-methyl-3-hydroxy-octanoyl-ACP hydro-lyase | 6-methyl-3-hydroxy-octanoyl-ACP => 6-methyl-trans-oct-2-enoyl-ACP + H2O | cytosol | 4.2.1.0 | - | -
6-methyl-trans-oct-2-enoyl-ACP:NAD+ oxidoreductase (A-specific) | NADH + H+ + 6-methyl-trans-oct-2-enoyl-ACP => NAD + 6-methyl-octanoyl-ACP | cytosol | 1.3.1.0 | AV904_RS03355 | -
6-methyl-octanoyl-ACP:malonyl-[acyl-carrier-protein] C-acyltransferase (decarboxylating) | Malonyl-acyl-carrierprotein- + 6-methyl-octanoyl-ACP => CO2 + ACP + 8-methyl-3-oxo-decanoyl-ACP | cytosol | 2.3.1.0 | AV904_RS03240 and AV904_RS03235 | -
8-methyl-3-oxo-decanoyl-ACP:NADP+ oxidoreductase | 8-methyl-3-oxo-decanoyl-ACP + NADPH + H+ => NADP + 8-methyl-3-hydroxy-decanoyl-ACP | cytosol | 1.1.1.0 | - | -
8-methyl-3-hydroxy-decanoyl-ACP hydro-lyase | 8-methyl-3-hydroxy-decanoyl-ACP => H2O + 8-methyl-trans-dec-2-enoyl-ACP | cytosol | 4.2.1.0 | - | -
8-methyl-trans-dec-2-enoyl-ACP:NAD+ oxidoreductase (A-specific) | NADH + H+ + 8-methyl-trans-dec-2-enoyl-ACP => NAD + 8-methyl-decanoyl-ACP | cytosol | 1.3.1.0 | AV904_RS03355 | -
8-methyl-decanoyl-ACP:malonyl-[acyl-carrier-protein] C-acyltransferase (decarboxylating) | Malonyl-acyl-carrierprotein- + 8-methyl-decanoyl-ACP => CO2 + ACP + 10-methyl-3-oxo-dodecanoyl-ACP | cytosol | 2.3.1.0 | AV904_RS03240 and AV904_RS03235 | -
10-methyl-3-oxo-dodecanoyl-ACP:NADP+ oxidoreductase | NADPH + H+ + 10-methyl-3-oxo-dodecanoyl-ACP => NADP + 10-methyl-3-hydroxy-dodecanoyl-ACP | cytosol | 1.1.1.0 | - | -
10-methyl-3-hydroxy-dodecanoyl-ACP hydro-lyase | 10-methyl-3-hydroxy-dodecanoyl-ACP => 10-methyl-trans-dodec-2-enoyl-ACP + H2O | cytosol | 4.2.1.0 | - | -
10-methyl-trans-dodec-2-enoyl-ACP:NAD+ oxidoreductase (A-specific) | NADH + H+ + 10-methyl-trans-dodec-2-enoyl-ACP => NAD + 10-methyl-dodecanoyl-ACP | cytosol | 1.3.1.0 | AV904_RS03355 | -
10-methyl-dodecanoyl-ACP:malonyl-[acyl-carrier-protein] C-acyltransferase (decarboxylating) | Malonyl-acyl-carrierprotein- + 10-methyl-dodecanoyl-ACP => CO2 + ACP + 12-methyl-3-oxo-tetra-decanoyl-ACP | cytosol | 2.3.1.0 | AV904_RS03240 and AV904_RS03235 | -
12-methyl-3-oxo-tetra-decanoyl-ACP:NADP+ oxidoreductase | H+ + 12-methyl-3-oxo-tetra-decanoyl-ACP + NADPH => NADP + 12-methyl-3-hydroxy-tetra-decanoyl-ACP | cytosol | 1.1.1.0 | - | -
12-methyl-3-hydroxy-tetra-decanoyl-ACP hydro-lyase | 12-methyl-3-hydroxy-tetra-decanoyl-ACP => H2O + 12-methyl-trans-tetra-dec-2-enoyl-ACP | cytosol | 4.2.1.0 | - | -
12-methyl-trans-tetra-dec-2-enoyl-ACP:NAD+ oxidoreductase (A-specific) | NADH + H+ + 12-methyl-trans-tetra-dec-2-enoyl-ACP => NAD + 12-methyl-tetra-decanoyl-ACP | cytosol | 1.3.1.0 | AV904_RS03355 | -
12-methyl-tetra-decanoyl-ACP:malonyl-[acyl-carrier-protein] C-acyltransferase (decarboxylating) | Malonyl-acyl-carrierprotein- + 12-methyl-tetra-decanoyl-ACP => CO2 + ACP + 14-methyl-3-oxo-hexa-decanoyl-ACP | cytosol | 2.3.1.0 | AV904_RS03240 and AV904_RS03235 | -
14-methyl-3-oxo-hexa-decanoyl-ACP:NADP+ oxidoreductase | 14-methyl-3-oxo-hexa-decanoyl-ACP + H+ + NADPH => 14-methyl-3-hydroxy-hexa-decanoyl-ACP + NADP | cytosol | 1.1.1.0 | - | -
14-methyl-3-hydroxy-hexa-decanoyl-ACP hydro-lyase | 14-methyl-3-hydroxy-hexa-decanoyl-ACP => H2O + 14-methyl-trans-hexa-dec-2-enoyl-ACP | cytosol | 4.2.1.0 | - | -
14-methyl-trans-hexa-dec-2-enoyl-ACP:NAD+ oxidoreductase (A-specific) | NADH + H+ + 14-methyl-trans-hexa-dec-2-enoyl-ACP => NAD + 14-methyl-hexa-decanoyl-ACP | cytosol | 1.3.1.0 | AV904_RS03355 | -
isohexadecanoyl-lipoteichoic acid synthesis (n=24), linked, unsubstituted | 24 CDPglycerol + Diglucosyl-1,2 diisohexadecanoylglycerol <=> 24 CMP + 24 H+ + Isohexadecanoyllipoteichoic acid (n=24), linked, unsubstituted | cytosol | 2.7.8.12 | AV904_RS11370 | -
isohexadecanoyl-lipoteichoic acid synthesis (n=24), unlinked, D-alanine substituted | 24 ATP + 24 D-Alanine + Isohexadecanoyllipoteichoic acid (n=24), linked, unsubstituted => 24 PPi + 24 AMP + 48 H+ + Isohexadecanoyllipoteichoic acid (n=24), linked, D-alanine substituted | cytosol | - | AV904_RS03030 | -
isohexadecanoyl-lipoteichoic acid synthesis (n=24), linked, glucose substituted | 24 UDP-glucose + Isohexadecanoyllipoteichoic acid (n=24), linked, unsubstituted <=> 24 UDP + Isohexadecanoyllipoteichoic acid (n=24), linked, glucose substituted | cytosol | 2.4.1.52 | AV904_RS01350 and AV904_RS01365 | -
(S,S)-Butane-2,3-diol:NAD+ oxidoreductase | NAD + (S,S)-2,3-Butanediol <=> NADH + H+ + (S)-Acetoin | cytosol | - | AV904_RS09680 | -
DNA replication | => DNA replication | cytosol | - | AV904_RS12245 and AV904_RS00805 and AV904_RS00755 and AV904_RS07555 and AV904_RS05440 and AV904_RS04195 and AV904_RS05520 and AV904_RS04305 and AV904_RS06475 and AV904_RS08060 and AV904_RS06070 and AV904_RS12270 and AV904_RS00245 and AV904_RS06565 and AV904_RS12265 and AV904_RS04385 and AV904_RS05515 and AV904_RS12250 | -
Methyltransferase | S-Adenosyl-L-methionine + Tetrahydropteroyltri-L-glutamate => S-Adenosyl-homocysteine + H+ + 5-Methyltetrahydropteroyltri-L-glutamate | cytosol | 2.1.1.- | AV904_RS00190 | -
Gly-Phe aminopeptidase | H2O + Gly-Phe <=> Glycine + L-Phenylalanine | cytosol | 3.4.11.2 | AV904_RS07475 or AV904_RS03065 or AV904_RS05690 | -
aminopeptidase | H2O + L-alanylglycine <=> Glycine + L-Alanine | cytosol | 3.4.13.18 | AV904_RS07475 or AV904_RS03065 or AV904_RS05690 | -
Gly-Try aminopeptidase | H2O + Gly-Tyr <=> Glycine + L-Tyrosine | cytosol | 3.4.11.2 | AV904_RS07475 or AV904_RS03065 or AV904_RS05690 | -
aminopeptidase | H2O + Gly-Gln <=> Glycine + L-Glutamine | cytosol | 3.4.13.18 | AV904_RS07475 or AV904_RS03065 or AV904_RS05690 | -